Pathway: Biosynthesis of secondary metabolites - Corynebacterium maris (part 1 of 2)
KEGG pathway cmd01110
Organism: Corynebacterium maris (Prokaryotes > Bacteria > Actinomycetota > Corynebacterium)
Derived from the reference map by orthology, which does not show that the pathway is active here.
Class: Pathway map

## Valine/isoleucine biosynthesis, pyruvate => valine / 2-oxobutanoate => isoleucine (module M00019, complete in this genome)
1. Pyruvate <=> (S)-2-Acetolactate. (S)-2-Acetolactate + CO2 <=> 2 Pyruvate (R00226, EC 2.2.1.6). Catalysed by acetolactate synthase I/II/III large subunit: B841_06025; acetolactate synthase I/III small subunit: ilvH (B841_06030).
2. (S)-2-Acetolactate <=> 3-Hydroxy-3-methyl-2-oxobutanoic acid (R05071, EC 1.1.1.86). Catalysed by ketol-acid reductoisomerase: B841_06035.
3. 3-Hydroxy-3-methyl-2-oxobutanoic acid <=> (R)-2,3-Dihydroxy-3-methylbutanoate. (R)-2,3-Dihydroxy-3-methylbutanoate + NADP+ <=> 3-Hydroxy-3-methyl-2-oxobutanoic acid + NADPH + H+ (R04440, EC 1.1.1.86). Catalysed by ketol-acid reductoisomerase: B841_06035.
* Alternative to steps 2-3: (S)-2-Acetolactate => (R)-2,3-Dihydroxy-3-methylbutanoate. (R)-2,3-Dihydroxy-3-methylbutanoate + NADP+ <=> (S)-2-Acetolactate + NADPH + H+ (R04439, EC 1.1.1.86). Catalysed by ketol-acid reductoisomerase: B841_06035.
4. (R)-2,3-Dihydroxy-3-methylbutanoate <=> 3-Methyl-2-oxobutanoic acid. (R)-2,3-Dihydroxy-3-methylbutanoate <=> 3-Methyl-2-oxobutanoic acid + H2O (R04441, EC 4.2.1.9). Catalysed by dihydroxy-acid dehydratase: B841_06010, B841_10790.
5. 3-Methyl-2-oxobutanoic acid <=> L-Valine. L-Valine + 2-Oxoglutarate <=> 3-Methyl-2-oxobutanoic acid + L-Glutamate (R01214, EC 2.6.1.42). Catalysed by branched-chain amino acid aminotransferase: B841_08970.
6. New starting compound: 2-Oxobutanoate <=> (S)-2-Aceto-2-hydroxybutanoate. Pyruvate + 2-Oxobutanoate <=> (S)-2-Aceto-2-hydroxybutanoate + CO2 (R08648, EC 2.2.1.6). Catalysed by acetolactate synthase I/II/III large subunit: B841_06025; acetolactate synthase I/III small subunit: ilvH.
7. (S)-2-Aceto-2-hydroxybutanoate <=> (R)-3-Hydroxy-3-methyl-2-oxopentanoate (R05069, EC 1.1.1.86). Catalysed by ketol-acid reductoisomerase: B841_06035.
8. (R)-3-Hydroxy-3-methyl-2-oxopentanoate <=> (R)-2,3-Dihydroxy-3-methylpentanoate. (R)-2,3-Dihydroxy-3-methylpentanoate + NADP+ <=> (R)-3-Hydroxy-3-methyl-2-oxopentanoate + NADPH + H+ (R05068, EC 1.1.1.86). Catalysed by ketol-acid reductoisomerase: B841_06035.
9. (R)-2,3-Dihydroxy-3-methylpentanoate <=> (S)-3-Methyl-2-oxopentanoic acid. (R)-2,3-Dihydroxy-3-methylpentanoate <=> (S)-3-Methyl-2-oxopentanoic acid + H2O (R05070, EC 4.2.1.9). Catalysed by dihydroxy-acid dehydratase: B841_06010, B841_10790.
10. (S)-3-Methyl-2-oxopentanoic acid <=> L-Isoleucine. L-Isoleucine + 2-Oxoglutarate <=> (S)-3-Methyl-2-oxopentanoic acid + L-Glutamate (R02199, EC 2.6.1.42). Catalysed by branched-chain amino acid aminotransferase: B841_08970.

## Histidine biosynthesis, PRPP => histidine (module M00026, complete in this genome)
1. 5-Phospho-alpha-D-ribose 1-diphosphate <=> 1-(5-Phospho-D-ribosyl)-ATP. 1-(5-Phospho-D-ribosyl)-ATP + Diphosphate <=> ATP + 5-Phospho-alpha-D-ribose 1-diphosphate (R01071, EC 2.4.2.17). Catalysed by ATP phosphoribosyltransferase: hisG (B841_06855).
2. 1-(5-Phospho-D-ribosyl)-ATP <=> Phosphoribosyl-AMP. 1-(5-Phospho-D-ribosyl)-ATP + H2O <=> Phosphoribosyl-AMP + Diphosphate (R04035, EC 3.6.1.31). Catalysed by phosphoribosyl-ATP pyrophosphohydrolase: hisE (B841_06860).
3. Phosphoribosyl-AMP <=> 5-(5-Phospho-D-ribosylaminoformimino)-1-(5-phosphoribosyl)-imidazole-4-carboxamide. Phosphoribosyl-AMP + H2O <=> 5-(5-Phospho-D-ribosylaminoformimino)-1-(5-phosphoribosyl)-imidazole-4-carboxamide (R04037, EC 3.5.4.19). Catalysed by phosphoribosyl-AMP cyclohydrolase: hisI (B841_08460).
4. 5-(5-Phospho-D-ribosylaminoformimino)-1-(5-phosphoribosyl)-imidazole-4-carboxamide <=> N-(5'-Phospho-D-1'-ribulosylformimino)-5-amino-1-(5''-phospho-D-ribosyl)-4-imidazolecarboxamide (R04640, EC 5.3.1.16). Catalysed by phosphoribosyl isomerase A: B841_08475.
5. N-(5'-Phospho-D-1'-ribulosylformimino)-5-amino-1-(5''-phospho-D-ribosyl)-4-imidazolecarboxamide <=> D-erythro-1-(Imidazol-4-yl)glycerol 3-phosphate. N-(5'-Phospho-D-1'-ribulosylformimino)-5-amino-1-(5''-phospho-D-ribosyl)-4-imidazolecarboxamide + L-Glutamine <=> D-erythro-1-(Imidazol-4-yl)glycerol 3-phosphate + 1-(5'-Phosphoribosyl)-5-amino-4-imidazolecarboxamide + L-Glutamate (R04558, EC 4.3.2.10). Catalysed by imidazole glycerol-phosphate synthase subunit HisF: B841_08465; imidazole glycerol-phosphate synthase subunit HisH: hisH (B841_08505).
6. D-erythro-1-(Imidazol-4-yl)glycerol 3-phosphate <=> 3-(Imidazol-4-yl)-2-oxopropyl phosphate. D-erythro-1-(Imidazol-4-yl)glycerol 3-phosphate <=> 3-(Imidazol-4-yl)-2-oxopropyl phosphate + H2O (R03457, EC 4.2.1.19). Catalysed by imidazoleglycerol-phosphate dehydratase: hisB (B841_08520).
7. 3-(Imidazol-4-yl)-2-oxopropyl phosphate <=> L-Histidinol phosphate. L-Histidinol phosphate + 2-Oxoglutarate <=> 3-(Imidazol-4-yl)-2-oxopropyl phosphate + L-Glutamate (R03243, EC 2.6.1.9). Catalysed by histidinol-phosphate aminotransferase: B841_01250, B841_08525.
8. L-Histidinol phosphate <=> L-Histidinol. L-Histidinol phosphate + H2O <=> L-Histidinol + Orthophosphate (R03013, EC 3.1.3.15). Catalysed by histidinol-phosphatase: B841_03650.
9. L-Histidinol <=> L-Histidinal. L-Histidinol + NAD+ <=> L-Histidinal + NADH + H+ (R03012, EC 1.1.1.23). Catalysed by histidinol dehydrogenase: hisD (B841_08530).
10. L-Histidinal <=> L-Histidine. L-Histidinal + H2O + NAD+ <=> L-Histidine + NADH + H+ (R01163, EC 1.1.1.23). Catalysed by histidinol dehydrogenase: hisD.

## C5 isoprenoid biosynthesis, non-mevalonate pathway (module M00096, complete in this genome)
1. D-Glyceraldehyde 3-phosphate + Pyruvate <=> 1-Deoxy-D-xylulose 5-phosphate. Pyruvate + D-Glyceraldehyde 3-phosphate <=> 1-Deoxy-D-xylulose 5-phosphate + CO2 (R05636, EC 2.2.1.7). Catalysed by 1-deoxy-D-xylulose-5-phosphate synthase: B841_07525.
2. 1-Deoxy-D-xylulose 5-phosphate <=> 2-C-Methyl-D-erythritol 4-phosphate. 2-C-Methyl-D-erythritol 4-phosphate + NADP+ <=> 1-Deoxy-D-xylulose 5-phosphate + NADPH + H+ (R05688, EC 1.1.1.267). Catalysed by 1-deoxy-D-xylulose-5-phosphate reductoisomerase: B841_08125.
3. 2-C-Methyl-D-erythritol 4-phosphate <=> 4-(Cytidine 5'-diphospho)-2-C-methyl-D-erythritol. 2-C-Methyl-D-erythritol 4-phosphate + CTP <=> 4-(Cytidine 5'-diphospho)-2-C-methyl-D-erythritol + Diphosphate (R05633, EC 2.7.7.60). Catalysed by 2-C-methyl-D-erythritol 4-phosphate cytidylyltransferase: ispD (B841_11120).
4. 4-(Cytidine 5'-diphospho)-2-C-methyl-D-erythritol <=> 2-Phospho-4-(cytidine 5'-diphospho)-2-C-methyl-D-erythritol. 4-(Cytidine 5'-diphospho)-2-C-methyl-D-erythritol + ATP <=> 2-Phospho-4-(cytidine 5'-diphospho)-2-C-methyl-D-erythritol + ADP (R05634, EC 2.7.1.148). Catalysed by 4-diphosphocytidyl-2-C-methyl-D-erythritol kinase: B841_04180.
5. 2-Phospho-4-(cytidine 5'-diphospho)-2-C-methyl-D-erythritol <=> 2-C-Methyl-D-erythritol 2,4-cyclodiphosphate. 2-Phospho-4-(cytidine 5'-diphospho)-2-C-methyl-D-erythritol <=> 2-C-Methyl-D-erythritol 2,4-cyclodiphosphate + CMP (R05637, EC 4.6.1.12). Catalysed by 2-C-methyl-D-erythritol 2,4-cyclodiphosphate synthase: ispF (B841_11115).
6. 2-C-Methyl-D-erythritol 2,4-cyclodiphosphate <=> 1-Hydroxy-2-methyl-2-butenyl 4-diphosphate. 2-C-Methyl-D-erythritol 2,4-cyclodiphosphate + 2 Reduced ferredoxin <=> 1-Hydroxy-2-methyl-2-butenyl 4-diphosphate + H2O + 2 Oxidized ferredoxin (R08689, EC 1.17.7.1). Catalysed by (E)-4-hydroxy-3-methylbut-2-enyl-diphosphate synthase: ispG (B841_08115). Alternatively: 1-Hydroxy-2-methyl-2-butenyl 4-diphosphate + H2O + Oxidized flavodoxin <=> 2-C-Methyl-D-erythritol 2,4-cyclodiphosphate + Reduced flavodoxin (R10859, EC 1.17.7.3). Catalysed by (E)-4-hydroxy-3-methylbut-2-enyl-diphosphate synthase: ispG.
7. 1-Hydroxy-2-methyl-2-butenyl 4-diphosphate <=> Isopentenyl diphosphate. 1-Hydroxy-2-methyl-2-butenyl 4-diphosphate + 2 Reduced ferredoxin + 2 H+ <=> Isopentenyl diphosphate + 2 Oxidized ferredoxin + H2O (R05884, EC 1.17.7.4). Catalysed by 4-hydroxy-3-methylbut-2-en-1-yl diphosphate reductase: ispH (B841_04665).
8. Isopentenyl diphosphate <=> Dimethylallyl diphosphate (R01123, EC 5.3.3.2). Catalysed by isopentenyl-diphosphate Delta-isomerase: B841_09805.

## Tryptophan biosynthesis, chorismate => tryptophan (module M00023, complete in this genome)
1. Chorismate <=> Anthranilate. Chorismate + Ammonia <=> Anthranilate + Pyruvate + H2O (R00985, EC 4.1.3.27). Catalysed by anthranilate synthase component I: B841_12640; anthranilate synthase component II: B841_12645. Alternatively: Chorismate + L-Glutamine <=> Anthranilate + Pyruvate + L-Glutamate (R00986, EC 4.1.3.27). Catalysed by anthranilate synthase component I: B841_12640; anthranilate synthase component II: B841_12645.
2. Anthranilate <=> N-(5-Phospho-D-ribosyl)anthranilate. N-(5-Phospho-D-ribosyl)anthranilate + Diphosphate <=> Anthranilate + 5-Phospho-alpha-D-ribose 1-diphosphate (R01073, EC 2.4.2.18). Catalysed by anthranilate phosphoribosyltransferase: trpD (B841_12650).
3. N-(5-Phospho-D-ribosyl)anthranilate <=> 1-(2-Carboxyphenylamino)-1-deoxy-D-ribulose 5-phosphate (R03509, EC 5.3.1.24). Catalysed by indole-3-glycerol phosphate synthase / phosphoribosylanthranilate isomerase: B841_12655; phosphoribosyl isomerase A: B841_08475.
4. 1-(2-Carboxyphenylamino)-1-deoxy-D-ribulose 5-phosphate <=> Indoleglycerol phosphate. 1-(2-Carboxyphenylamino)-1-deoxy-D-ribulose 5-phosphate <=> Indoleglycerol phosphate + CO2 + H2O (R03508, EC 4.1.1.48). Catalysed by indole-3-glycerol phosphate synthase: B841_08450; indole-3-glycerol phosphate synthase / phosphoribosylanthranilate isomerase: B841_12655.
5. Indoleglycerol phosphate <=> L-Tryptophan. L-Serine + Indoleglycerol phosphate <=> L-Tryptophan + D-Glyceraldehyde 3-phosphate + H2O (R02722, EC 4.2.1.20). Catalysed by tryptophan synthase alpha chain: trpA (B841_12665); tryptophan synthase beta chain: B841_12660.

## Glyoxylate cycle (module M00012, complete in this genome)
1. Acetyl-CoA + Oxaloacetate <=> Citrate. Citrate + CoA <=> Acetyl-CoA + H2O + Oxaloacetate (R00351, EC 2.3.3.1, 2.3.3.5). Catalysed by citrate synthase: gltA (B841_03820); 2-methylcitrate synthase: B841_03200.
2. Citrate <=> cis-Aconitate. Citrate <=> cis-Aconitate + H2O (R01325, EC 4.2.1.3). Catalysed by aconitate hydratase A / 2-methylisocitrate dehydratase: B841_06955.
3. cis-Aconitate <=> Isocitrate. Isocitrate <=> cis-Aconitate + H2O (R01900, EC 4.2.1.3). Catalysed by aconitate hydratase A / 2-methylisocitrate dehydratase: B841_06955.
4. Isocitrate <=> Glyoxylate. Isocitrate <=> Succinate + Glyoxylate (R00479, EC 4.1.3.1). Catalysed by isocitrate/methylisocitrate lyase: B841_03170.
5. Acetyl-CoA + Glyoxylate <=> (S)-Malate. (S)-Malate + CoA <=> Acetyl-CoA + H2O + Glyoxylate (R00472, EC 2.3.3.9). Catalysed by malate synthase: B841_03165.
6. (S)-Malate <=> Oxaloacetate. (S)-Malate + NAD+ <=> Oxaloacetate + NADH + H+ (R00342, EC 1.1.1.37). Catalysed by malate dehydrogenase: B841_10120.

## Threonine biosynthesis, aspartate => homoserine => threonine (module M00018, complete in this genome)
1. L-Aspartate <=> 4-Phospho-L-aspartate. ATP + L-Aspartate <=> ADP + 4-Phospho-L-aspartate (R00480, EC 2.7.2.4). Catalysed by aspartate kinase: B841_01445.
2. 4-Phospho-L-aspartate <=> L-Aspartate 4-semialdehyde. L-Aspartate 4-semialdehyde + Orthophosphate + NADP+ <=> 4-Phospho-L-aspartate + NADPH + H+ (R02291, EC 1.2.1.11). Catalysed by aspartate-semialdehyde dehydrogenase: B841_01450.
3. L-Aspartate 4-semialdehyde <=> L-Homoserine. L-Homoserine + NAD+ <=> L-Aspartate 4-semialdehyde + NADH + H+ (R01773, EC 1.1.1.3). Catalysed by homoserine dehydrogenase: B841_05625. Alternatively: L-Homoserine + NADP+ <=> L-Aspartate 4-semialdehyde + NADPH + H+ (R01775, EC 1.1.1.3). Catalysed by homoserine dehydrogenase: B841_05625.
4. L-Homoserine <=> O-Phospho-L-homoserine. ATP + L-Homoserine <=> ADP + O-Phospho-L-homoserine (R01771, EC 2.7.1.39). Catalysed by homoserine kinase: B841_05630.
5. O-Phospho-L-homoserine <=> L-Threonine. O-Phospho-L-homoserine + H2O <=> L-Threonine + Orthophosphate (R01466, EC 4.2.3.1). Catalysed by threonine synthase: B841_09065.

## Pantothenate biosynthesis, valine/L-aspartate => pantothenate (module M00119, complete in this genome)
1. L-Valine <=> 3-Methyl-2-oxobutanoic acid. Reaction R01214 (B841_08970), as in step 5 of module M00019.
2. 3-Methyl-2-oxobutanoic acid <=> 2-Dehydropantoate. 5,10-Methylenetetrahydrofolate + 3-Methyl-2-oxobutanoic acid + H2O <=> Tetrahydrofolate + 2-Dehydropantoate (R01226, EC 2.1.2.11). Catalysed by 3-methyl-2-oxobutanoate hydroxymethyltransferase: panB (B841_00085).
3. 2-Dehydropantoate <=> (R)-Pantoate. (R)-Pantoate + NADP+ <=> 2-Dehydropantoate + NADPH + H+ (R02472, EC 1.1.1.169). Catalysed by 2-dehydropantoate 2-reductase: B841_05125.
4. New starting compound: L-Aspartate <=> beta-Alanine. L-Aspartate <=> beta-Alanine + CO2 (R00489, EC 4.1.1.11). Catalysed by aspartate 1-decarboxylase: B841_00280.
5. (R)-Pantoate + beta-Alanine <=> Pantothenate. ATP + (R)-Pantoate + beta-Alanine <=> AMP + Diphosphate + Pantothenate (R02473, EC 6.3.2.1). Catalysed by pantoate--beta-alanine ligase: panC (B841_00080), B841_11225.

## Leucine biosynthesis, 2-oxoisovalerate => 2-oxoisocaproate (module M00432, complete in this genome)
1. 3-Methyl-2-oxobutanoic acid + Acetyl-CoA <=> alpha-Isopropylmalate. alpha-Isopropylmalate + CoA <=> Acetyl-CoA + 3-Methyl-2-oxobutanoic acid + H2O (R01213, EC 2.3.3.13). Catalysed by 2-isopropylmalate synthase: B841_01435.
2. alpha-Isopropylmalate <=> (2R,3S)-3-Isopropylmalate. alpha-Isopropylmalate <=> 2-Isopropylmaleate + H2O (R03968, EC 4.2.1.33). Catalysed by 3-isopropylmalate/(R)-2-methylmalate dehydratase large subunit: B841_06135; 3-isopropylmalate/(R)-2-methylmalate dehydratase small subunit: leuD (B841_06140). Then: (2R,3S)-3-Isopropylmalate <=> 2-Isopropylmaleate + H2O (R04001, EC 4.2.1.33). Catalysed by 3-isopropylmalate/(R)-2-methylmalate dehydratase large subunit: B841_06135; 3-isopropylmalate/(R)-2-methylmalate dehydratase small subunit: leuD.
3. (2R,3S)-3-Isopropylmalate => 4-Methyl-2-oxopentanoate. (2R,3S)-3-Isopropylmalate + NAD+ <=> (2S)-2-Isopropyl-3-oxosuccinate + NADH + H+ (R04426, EC 1.1.1.85). Catalysed by 3-isopropylmalate dehydrogenase: B841_06065. Then: 4-Methyl-2-oxopentanoate + CO2 <=> (2S)-2-Isopropyl-3-oxosuccinate (R01652). Non-enzymatic.

## dTDP-L-Rha biosynthesis, Glc-1P => dTDP-L-Rha (module M00793, complete in this genome)
1. D-Glucose 1-phosphate <=> dTDP-glucose. dTTP + D-Glucose 1-phosphate <=> Diphosphate + dTDP-glucose (R02328, EC 2.7.7.24). Catalysed by glucose-1-phosphate thymidylyltransferase: B841_01780.
2. dTDP-glucose <=> dTDP-4-oxo-6-deoxy-D-glucose. dTDP-glucose <=> dTDP-4-oxo-6-deoxy-D-glucose + H2O (R06513, EC 4.2.1.46). Catalysed by dTDP-glucose 4,6-dehydratase: B841_01790.
3. dTDP-4-oxo-6-deoxy-D-glucose <=> dTDP-4-dehydro-beta-L-rhamnose (R06514, EC 5.1.3.13). Catalysed by dTDP-4-dehydrorhamnose 3,5-epimerase/reductase: B841_01785.
4. dTDP-4-dehydro-beta-L-rhamnose <=> dTDP-L-rhamnose. dTDP-L-rhamnose + NADP+ <=> dTDP-4-dehydro-beta-L-rhamnose + NADPH + H+ (R02777, EC 1.1.1.133). Catalysed by dTDP-4-dehydrorhamnose 3,5-epimerase/reductase: B841_01785.

## C10-C20 isoprenoid biosynthesis, bacteria (module M00364, complete in this genome)
1. Dimethylallyl diphosphate + Isopentenyl diphosphate <=> Geranyl diphosphate. Dimethylallyl diphosphate + Isopentenyl diphosphate <=> Diphosphate + Geranyl diphosphate (R01658, EC 2.5.1.1). Catalysed by geranylgeranyl diphosphate synthase, type I: B841_05570, B841_08850.
2. Geranyl diphosphate + Isopentenyl diphosphate <=> trans,trans-Farnesyl diphosphate. Geranyl diphosphate + Isopentenyl diphosphate <=> Diphosphate + trans,trans-Farnesyl diphosphate (R02003, EC 2.5.1.10). Catalysed by geranylgeranyl diphosphate synthase, type I: B841_05570, B841_08850.
3. trans,trans-Farnesyl diphosphate + Isopentenyl diphosphate <=> Geranylgeranyl diphosphate. trans,trans-Farnesyl diphosphate + Isopentenyl diphosphate <=> Diphosphate + Geranylgeranyl diphosphate (R02061, EC 2.5.1.29). Catalysed by geranylgeranyl diphosphate synthase, type I: B841_05570, B841_08850.

## Cysteine biosynthesis, serine => cysteine (module M00021, complete in this genome)
1. L-Serine <=> O-Acetyl-L-serine. L-Serine + Acetyl-CoA <=> O-Acetyl-L-serine + CoA (R00586, EC 2.3.1.30). Catalysed by serine O-acetyltransferase: B841_10810.
2. O-Acetyl-L-serine + Hydrogen sulfide <=> L-Cysteine. O-Acetyl-L-serine + Hydrogen sulfide <=> L-Cysteine + Acetate (R00897, EC 2.5.1.47). Catalysed by cysteine synthase: B841_10805.

## Heme biosynthesis, plants and bacteria, glutamate => heme (module M00121, partly present)
1. L-Glutamate <=> L-Glutamyl-tRNA(Glu). tRNA(Glu) + L-Glutamate + ATP <=> L-Glutamyl-tRNA(Glu) + Diphosphate + AMP (R05578, EC 6.1.1.17). Catalysed by glutamyl-tRNA synthetase: B841_01310, gltX (B841_06100).
2. L-Glutamyl-tRNA(Glu) <=> (S)-4-Amino-5-oxopentanoate. L-Glutamyl-tRNA(Glu) + NADPH + H+ <=> (S)-4-Amino-5-oxopentanoate + tRNA(Glu) + NADP+ (R04109, EC 1.2.1.70). Catalysed by glutamyl-tRNA reductase: hemA (B841_02110).
3. (S)-4-Amino-5-oxopentanoate <=> 5-Aminolevulinate. 5-Aminolevulinate <=> (S)-4-Amino-5-oxopentanoate (R02272, EC 5.4.3.8). Catalysed by glutamate-1-semialdehyde 2,1-aminomutase: B841_02160.
4. 5-Aminolevulinate <=> Porphobilinogen. 2 5-Aminolevulinate <=> Porphobilinogen + 2 H2O (R00036, EC 4.2.1.24). Catalysed by porphobilinogen synthase: B841_02130.
5. Porphobilinogen <=> Hydroxymethylbilane. 4 Porphobilinogen + H2O <=> Hydroxymethylbilane + 4 Ammonia (R00084, EC 2.5.1.61). Catalysed by hydroxymethylbilane synthase: hemC (B841_02115).
6. Hydroxymethylbilane <=> Uroporphyrinogen III. Hydroxymethylbilane <=> Uroporphyrinogen III + H2O (R03165, EC 4.2.1.75). Catalysed by uroporphyrinogen III methyltransferase / synthase: B841_02125.
7. Uroporphyrinogen III <=> Coproporphyrinogen III. Uroporphyrinogen III <=> Coproporphyrinogen III + 4 CO2 (R03197, EC 4.1.1.37). Catalysed by uroporphyrinogen decarboxylase: hemE (B841_02145).
8. Coproporphyrinogen III <=> Protoporphyrinogen IX. Reaction R03220 or R06895. No gene is listed for this step.
9. Protoporphyrinogen IX <=> Protoporphyrin. Protoporphyrinogen IX + 3 Oxygen <=> Protoporphyrin + 3 Hydrogen peroxide (R03222, EC 1.3.3.4). Catalysed by protoporphyrinogen/coproporphyrinogen III oxidase: B841_02150.
10. Protoporphyrin <=> Heme. Protoporphyrin + Fe2+ <=> Heme + 2 H+ (R00310, EC 4.98.1.1). Catalysed by protoporphyrin/coproporphyrin ferrochelatase: hemH (B841_06940).

## Riboflavin biosynthesis, plants and bacteria, GTP => riboflavin/FMN/FAD (module M00125, partly present)
1. GTP <=> 2,5-Diamino-6-(5-phospho-D-ribosylamino)pyrimidin-4(3H)-one. GTP + 4 H2O <=> Formate + 2,5-Diamino-6-(5-phospho-D-ribosylamino)pyrimidin-4(3H)-one + 2 Orthophosphate (R00425, EC 3.5.4.25). Catalysed by 3,4-dihydroxy 2-butanone 4-phosphate synthase / GTP cyclohydrolase II: B841_07130.
2. 2,5-Diamino-6-(5-phospho-D-ribosylamino)pyrimidin-4(3H)-one <=> 5-Amino-6-(5'-phosphoribosylamino)uracil. 2,5-Diamino-6-(5-phospho-D-ribosylamino)pyrimidin-4(3H)-one + H2O <=> 5-Amino-6-(5'-phosphoribosylamino)uracil + Ammonia (R03459, EC 3.5.4.26). Catalysed by diaminohydroxyphosphoribosylaminopyrimidine deaminase / 5-amino-6-(5-phosphoribosylamino)uracil reductase: B841_07140.
3. 5-Amino-6-(5'-phosphoribosylamino)uracil <=> 5-Amino-6-(5'-phospho-D-ribitylamino)uracil. 5-Amino-6-(5'-phospho-D-ribitylamino)uracil + NADP+ <=> 5-Amino-6-(5'-phosphoribosylamino)uracil + NADPH + H+ (R03458, EC 1.1.1.193). Catalysed by diaminohydroxyphosphoribosylaminopyrimidine deaminase / 5-amino-6-(5-phosphoribosylamino)uracil reductase: B841_07140.
4. 5-Amino-6-(5'-phospho-D-ribitylamino)uracil <=> 5-Amino-6-(1-D-ribitylamino)uracil. Reaction R07280. No gene is listed for this step.
5. New starting compound: D-Ribulose 5-phosphate <=> L-3,4-Dihydroxybutan-2-one 4-phosphate. D-Ribulose 5-phosphate <=> L-3,4-Dihydroxybutan-2-one 4-phosphate + Formate (R07281, EC 4.1.99.12). Catalysed by 3,4-dihydroxy 2-butanone 4-phosphate synthase / GTP cyclohydrolase II: B841_07130.
6. 5-Amino-6-(1-D-ribitylamino)uracil + L-3,4-Dihydroxybutan-2-one 4-phosphate <=> 6,7-Dimethyl-8-(D-ribityl)lumazine. 5-Amino-6-(1-D-ribitylamino)uracil + L-3,4-Dihydroxybutan-2-one 4-phosphate <=> 6,7-Dimethyl-8-(D-ribityl)lumazine + 2 H2O + Orthophosphate (R04457, EC 2.5.1.78). Catalysed by 6,7-dimethyl-8-ribityllumazine synthase: ribH (B841_07125).
7. 6,7-Dimethyl-8-(D-ribityl)lumazine <=> Riboflavin. 2 6,7-Dimethyl-8-(D-ribityl)lumazine <=> Riboflavin + 5-Amino-6-(1-D-ribitylamino)uracil (R00066, EC 2.5.1.9). Catalysed by riboflavin synthase: B841_07135.
8. Riboflavin <=> FMN. ATP + Riboflavin <=> ADP + FMN (R00549, EC 2.7.1.26). Catalysed by riboflavin kinase / FMN adenylyltransferase: B841_07955.
9. FMN <=> FAD. ATP + FMN <=> Diphosphate + FAD (R00161, EC 2.7.7.2). Catalysed by riboflavin kinase / FMN adenylyltransferase: B841_07955.

## Menaquinone biosynthesis, chorismate (+ polyprenyl-PP) => menaquinol (module M00116, partly present)
1. Chorismate <=> Isochorismate (R01717, EC 5.4.4.2). Catalysed by isochorismate synthase: B841_06095.
2. Isochorismate <=> 2-Succinyl-5-enolpyruvyl-6-hydroxy-3-cyclohexene-1-carboxylate. Isochorismate + 2-Oxoglutarate <=> 2-Succinyl-5-enolpyruvyl-6-hydroxy-3-cyclohexene-1-carboxylate + CO2 (R08165, EC 2.2.1.9). Catalysed by 2-succinyl-5-enolpyruvyl-6-hydroxy-3-cyclohexene-1-carboxylate synthase: B841_02285.
3. 2-Succinyl-5-enolpyruvyl-6-hydroxy-3-cyclohexene-1-carboxylate <=> (1R,6R)-6-Hydroxy-2-succinylcyclohexa-2,4-diene-1-carboxylate. Reaction R08166. No gene is listed for this step.
4. (1R,6R)-6-Hydroxy-2-succinylcyclohexa-2,4-diene-1-carboxylate <=> 2-Succinylbenzoate. 2-Succinylbenzoate + H2O <=> (1R,6R)-6-Hydroxy-2-succinylcyclohexa-2,4-diene-1-carboxylate (R04031, EC 4.2.1.113). Catalysed by o-succinylbenzoate synthase: B841_02265.
5. 2-Succinylbenzoate <=> 2-Succinylbenzoyl-CoA. ATP + 2-Succinylbenzoate + CoA <=> AMP + Diphosphate + 2-Succinylbenzoyl-CoA (R04030, EC 6.2.1.26). Catalysed by o-succinylbenzoate---CoA ligase: B841_02225.
6. 2-Succinylbenzoyl-CoA <=> 1,4-Dihydroxy-2-naphthoyl-CoA. 2-Succinylbenzoyl-CoA <=> 1,4-Dihydroxy-2-naphthoyl-CoA + H2O (R07263, EC 4.1.3.36). Catalysed by naphthoate synthase: B841_02250.
7. 1,4-Dihydroxy-2-naphthoyl-CoA <=> 1,4-Dihydroxy-2-naphthoate. Reaction R07262. No gene is listed for this step.
8. 1,4-Dihydroxy-2-naphthoate + all-trans-Polyprenyl diphosphate <=> Demethylmenaquinol. all-trans-Polyprenyl diphosphate + 1,4-Dihydroxy-2-naphthoate <=> Demethylmenaquinol + Diphosphate + CO2 (R10757, EC 2.5.1.74). Catalysed by 1,4-dihydroxy-2-naphthoate polyprenyltransferase: B841_02215.
9. Demethylmenaquinol <=> Menaquinol. Demethylmenaquinol + S-Adenosyl-L-methionine <=> Menaquinol + S-Adenosyl-L-homocysteine (R09736, EC 2.1.1.163). Catalysed by demethylmenaquinone methyltransferase / 2-methoxy-6-polyprenyl-1,4-benzoquinol methylase: ubiE (B841_02300).

## Lysine biosynthesis, DAP aminotransferase pathway, aspartate => lysine (module M00527, partly present)
1. L-Aspartate <=> 4-Phospho-L-aspartate. Reaction R00480 (B841_01445), as in step 1 of module M00018.
2. 4-Phospho-L-aspartate <=> L-Aspartate 4-semialdehyde. Reaction R02291 (B841_01450), as in step 2 of module M00018.
3. L-Aspartate 4-semialdehyde <=> (2S,4S)-4-Hydroxy-2,3,4,5-tetrahydrodipicolinate. L-Aspartate 4-semialdehyde + Pyruvate <=> (2S,4S)-4-Hydroxy-2,3,4,5-tetrahydrodipicolinate + H2O (R10147, EC 4.3.3.7). Catalysed by 4-hydroxy-tetrahydrodipicolinate synthase: B841_07915.
4. (2S,4S)-4-Hydroxy-2,3,4,5-tetrahydrodipicolinate <=> 2,3,4,5-Tetrahydrodipicolinate. 2,3,4,5-Tetrahydrodipicolinate + NAD+ + H2O <=> (2S,4S)-4-Hydroxy-2,3,4,5-tetrahydrodipicolinate + NADH + H+ (R04198, EC 1.17.1.8). Catalysed by 4-hydroxy-tetrahydrodipicolinate reductase: B841_07925. Alternatively: 2,3,4,5-Tetrahydrodipicolinate + NADP+ + H2O <=> (2S,4S)-4-Hydroxy-2,3,4,5-tetrahydrodipicolinate + NADPH + H+ (R04199, EC 1.17.1.8). Catalysed by 4-hydroxy-tetrahydrodipicolinate reductase: B841_07925.
5. 2,3,4,5-Tetrahydrodipicolinate <=> LL-2,6-Diaminoheptanedioate. Reaction R07613. No gene is listed for this step.
6. LL-2,6-Diaminoheptanedioate <=> meso-2,6-Diaminoheptanedioate. Reaction R02735. No gene is listed for this step.
7. meso-2,6-Diaminoheptanedioate <=> L-Lysine. meso-2,6-Diaminoheptanedioate <=> L-Lysine + CO2 (R00451, EC 4.1.1.20). Catalysed by diaminopimelate decarboxylase: B841_00450, B841_05605, B841_09280.

## Shikimate pathway, phosphoenolpyruvate + erythrose-4P => chorismate (module M00022, partly present)
1. Phosphoenolpyruvate + D-Erythrose 4-phosphate <=> 2-Dehydro-3-deoxy-D-arabino-heptonate 7-phosphate. Phosphoenolpyruvate + D-Erythrose 4-phosphate + H2O <=> 2-Dehydro-3-deoxy-D-arabino-heptonate 7-phosphate + Orthophosphate (R01826, EC 2.5.1.54). Catalysed by 3-deoxy-7-phosphoheptulonate synthase: B841_04535, B841_08870.
2. 2-Dehydro-3-deoxy-D-arabino-heptonate 7-phosphate <=> 3-Dehydroquinate. 2-Dehydro-3-deoxy-D-arabino-heptonate 7-phosphate <=> 3-Dehydroquinate + Orthophosphate (R03083, EC 4.2.3.4). Catalysed by 3-dehydroquinate synthase: aroB (B841_07265).
3. 3-Dehydroquinate <=> 3-Dehydroshikimate. 3-Dehydroquinate <=> 3-Dehydroshikimate + H2O (R03084, EC 4.2.1.10). Catalysed by 3-dehydroquinate dehydratase II: B841_07260.
4. 3-Dehydroshikimate <=> Shikimate. Reaction R02413. No gene is listed for this step.
5. Shikimate <=> Shikimate 3-phosphate. ATP + Shikimate <=> ADP + Shikimate 3-phosphate (R02412, EC 2.7.1.71). Catalysed by shikimate kinase: aroK (B841_07270).
6. Shikimate 3-phosphate <=> 5-O-(1-Carboxyvinyl)-3-phosphoshikimate. Phosphoenolpyruvate + Shikimate 3-phosphate <=> Orthophosphate + 5-O-(1-Carboxyvinyl)-3-phosphoshikimate (R03460, EC 2.5.1.19). Catalysed by 3-phosphoshikimate 1-carboxyvinyltransferase: B841_03530.
7. 5-O-(1-Carboxyvinyl)-3-phosphoshikimate <=> Chorismate. 5-O-(1-Carboxyvinyl)-3-phosphoshikimate <=> Chorismate + Orthophosphate (R01714, EC 4.2.3.5). Catalysed by chorismate synthase: B841_07275.

## Trehalose biosynthesis, D-glucose-1P => trehalose (module M00565, partly present)
1. D-Glucose 1-phosphate <=> ADP-glucose. ATP + D-Glucose 1-phosphate <=> Diphosphate + ADP-glucose (R00948, EC 2.7.7.27). Catalysed by glucose-1-phosphate adenylyltransferase: glgC (B841_05310).
2. ADP-glucose <=> Amylose. Reaction R02421. No gene is listed for this step.
3. Amylose <=> Starch (R02110, EC 2.4.1.18). Catalysed by 1,4-alpha-glucan branching enzyme: B841_05810.
4. Starch <=> Maltodextrin. Starch + n H2O <=> (n+1) Maltodextrin (R11261, EC 3.2.1.68). Catalysed by isoamylase: B841_08555.
5. Maltodextrin <=> 1-alpha-D-[(1->4)-alpha-D-Glucosyl](n-1)-alpha-D-glucopyranoside (R01824, EC 5.4.99.15). Catalysed by (1->4)-alpha-D-glucan 1-alpha-D-glucosylmutase: B841_08580.
6. 1-alpha-D-[(1->4)-alpha-D-Glucosyl](n-1)-alpha-D-glucopyranoside <=> alpha,alpha-Trehalose. 1-alpha-D-[(1->4)-alpha-D-Glucosyl](n-1)-alpha-D-glucopyranoside + H2O <=> alpha,alpha-Trehalose + Maltodextrin (R11256, EC 3.2.1.141). Catalysed by maltooligosyltrehalose trehalohydrolase: B841_08635.

## Ornithine-ammonia cycle (module M00978, partly present)
1. Ammonia <=> L-Glutamine. ATP + L-Glutamate + Ammonia <=> ADP + Orthophosphate + L-Glutamine (R00253, EC 6.3.1.2). Catalysed by glutamine synthetase: B841_09010, B841_09095, B841_10295.
2. L-Glutamine <=> Carbamoyl phosphate. 2 ATP + L-Glutamine + HCO3- + H2O <=> 2 ADP + Orthophosphate + L-Glutamate + Carbamoyl phosphate (R00575, EC 6.3.5.5). Catalysed by carbamoyl-phosphate synthase large subunit: carB (B841_07200), B841_09290, B841_09335; carbamoyl-phosphate synthase small subunit: B841_07205.
3. Carbamoyl phosphate <=> L-Citrulline. Carbamoyl phosphate + L-Ornithine <=> Orthophosphate + L-Citrulline (R01398, EC 2.1.3.3). Catalysed by ornithine carbamoyltransferase: B841_06420.
4. L-Citrulline <=> N-(L-Arginino)succinate. ATP + L-Citrulline + L-Aspartate <=> AMP + Diphosphate + N-(L-Arginino)succinate (R01954, EC 6.3.4.5). Catalysed by argininosuccinate synthase: B841_06430.
5. N-(L-Arginino)succinate <=> L-Arginine. N-(L-Arginino)succinate <=> Fumarate + L-Arginine (R01086, EC 4.3.2.1). Catalysed by argininosuccinate lyase: B841_06435.
6. L-Arginine <=> CO2 + Ammonia. Reaction R13308. No gene is listed for this step.

## Phenylalanine biosynthesis, chorismate => phenylpyruvate => phenylalanine (module M00024, partly present)
1. Chorismate <=> Prephenate (R01715, EC 5.4.99.5). Catalysed by chorismate mutase: B841_03985.
2. Prephenate <=> Phenylpyruvate. Prephenate <=> Phenylpyruvate + H2O + CO2 (R01373, EC 4.2.1.51). Catalysed by prephenate dehydratase: B841_12095.
3. Phenylpyruvate <=> L-Phenylalanine. L-Phenylalanine + 2-Oxoglutarate <=> Phenylpyruvate + L-Glutamate (R00694, EC 2.6.1.9). Catalysed by histidinol-phosphate aminotransferase: B841_01250, B841_08525.

## Further reactions
* Geranylgeranyl diphosphate <=> Prephytoene diphosphate. 2 Geranylgeranyl diphosphate <=> Diphosphate + Prephytoene diphosphate (R02065, EC 2.5.1.32). Catalysed by 15-cis-phytoene synthase: B841_05575.
* Prephytoene diphosphate <=> 15-cis-Phytoene. Prephytoene diphosphate <=> Diphosphate + 15-cis-Phytoene (R04218, EC 2.5.1.32). Catalysed by 15-cis-phytoene synthase: B841_05575.
* Acetyl-CoA <=> Acetoacetyl-CoA. 2 Acetyl-CoA <=> CoA + Acetoacetyl-CoA (R00238, EC 2.3.1.9). Catalysed by acetyl-CoA C-acetyltransferase: B841_00385, B841_00720, B841_01960, B841_10155.
* 2-Phosphoglycolate <=> Glycolate. 2-Phosphoglycolate + H2O <=> Glycolate + Orthophosphate (R01334, EC 3.1.3.18). Catalysed by phosphoglycolate phosphatase: B841_09140.
* Hydrogen peroxide <=> Oxygen. 2 Hydrogen peroxide <=> Oxygen + 2 H2O (R00009, EC 1.11.1.6). Catalysed by catalase: B841_01325, B841_01475.
* Glycine <=> L-Serine. 5,10-Methylenetetrahydrofolate + Glycine + H2O <=> Tetrahydrofolate + L-Serine (R00945, EC 2.1.2.1). Catalysed by glycine hydroxymethyltransferase: B841_04560.
* Glycine <=> Ammonia. Glycine + Tetrahydrofolate + NAD+ <=> 5,10-Methylenetetrahydrofolate + Ammonia + CO2 + NADH + H+ (R01221, EC 1.4.1.27). Catalysed by dihydrolipoyl dehydrogenase: B841_01825.
* 2-Methoxy-6-all-trans-polyprenyl-1,4-benzoquinol <=> 5-Methoxy-2-methyl-3-(all-trans-polyprenyl)benzene-1,4-diol. S-Adenosyl-L-methionine + 2-Methoxy-6-all-trans-polyprenyl-1,4-benzoquinol <=> S-Adenosyl-L-homocysteine + 5-Methoxy-2-methyl-3-(all-trans-polyprenyl)benzene-1,4-diol (R09737, EC 2.1.1.201). Catalysed by demethylmenaquinone methyltransferase / 2-methoxy-6-polyprenyl-1,4-benzoquinol methylase: ubiE.
* D-Fructose 6-phosphate <=> D-Mannose 6-phosphate. D-Mannose 6-phosphate <=> D-Fructose 6-phosphate (R00772, EC 5.3.1.8). Catalysed by mannose-6-phosphate isomerase: B841_03450.
* D-Mannose 6-phosphate <=> D-Mannose 1-phosphate (R01818, EC 5.4.2.8). Catalysed by phosphomannomutase: manB (B841_03440).
* D-Mannose 1-phosphate <=> GDP-mannose. GTP + D-Mannose 1-phosphate <=> Diphosphate + GDP-mannose (R00885, EC 2.7.7.13). Catalysed by mannose-1-phosphate guanylyltransferase: B841_03420.
* Uroporphyrinogen III <=> Precorrin 2. 2 S-Adenosyl-L-methionine + Uroporphyrinogen III <=> 2 S-Adenosyl-L-homocysteine + Precorrin 2 (R03194, EC 2.1.1.107). Catalysed by uroporphyrin-III C-methyltransferase: B841_08060; uroporphyrinogen III methyltransferase / synthase: B841_02125.
* Anthraniloyl-CoA <=> 2-Methylquinolin-4-ol. Anthraniloyl-CoA + 2 Malonyl-CoA <=> 2-Methylquinolin-4-ol + 3 CO2 + 3 CoA (R12049, EC 2.3.1.-). Catalysed by acyl carrier protein: B841_09190.
* Indoleglycerol phosphate <=> Indole. Indoleglycerol phosphate <=> Indole + D-Glyceraldehyde 3-phosphate (R02340, EC 4.2.1.20). Catalysed by tryptophan synthase alpha chain: trpA; tryptophan synthase beta chain: B841_12660.
* L-Methionine <=> S-Adenosyl-L-methionine. Orthophosphate + Diphosphate + S-Adenosyl-L-methionine <=> ATP + L-Methionine + H2O (R00177, EC 2.5.1.6). Catalysed by S-adenosylmethionine synthetase: B841_07170.
* O-Phospho-L-serine <=> N-[(2S)-2-Amino-2-carboxyethyl]-L-glutamate. O-Phospho-L-serine + L-Glutamate <=> N-[(2S)-2-Amino-2-carboxyethyl]-L-glutamate + Orthophosphate (R11705, EC 2.5.1.140). Catalysed by N-(2-amino-2-carboxyethyl)-L-glutamate synthase: B841_00455.
* Fe-coproporphyrin III <=> Heme. Fe-coproporphyrin III + 2 S-Adenosyl-L-methionine <=> Heme + 2 CO2 + 2 5'-Deoxyadenosine + 2 L-Methionine (R12002, EC 1.3.98.6). Catalysed by AdoMet-dependent heme synthase: B841_08285.
* Fe-coproporphyrin III <=> Heme. Fe-coproporphyrin III + 2 Hydrogen peroxide <=> Heme + 2 CO2 + 4 H2O (R11522, EC 1.3.98.5). Catalysed by hydrogen peroxide-dependent heme synthase: B841_07510.
* L-Arogenate <=> L-Phenylalanine. L-Arogenate <=> L-Phenylalanine + H2O + CO2 (R00691, EC 4.2.1.51). Catalysed by prephenate dehydratase: B841_12095.
* trans,trans-Farnesyl diphosphate <=> di-trans,poly-cis-Undecaprenyl diphosphate. trans,trans-Farnesyl diphosphate + 8 Isopentenyl diphosphate <=> di-trans,poly-cis-Undecaprenyl diphosphate + 8 Diphosphate (R06447, EC 2.5.1.31). Catalysed by undecaprenyl diphosphate synthase: B841_09715.
* Acetyl-CoA <=> Malonyl-CoA. ATP + Acetyl-CoA + HCO3- <=> ADP + Orthophosphate + Malonyl-CoA (R00742, EC 6.4.1.2). Catalysed by acetyl-CoA/propionyl-CoA/long-chain acyl-CoA carboxylase, biotin carboxylase, biotin carboxyl carrier protein: B841_03210.
* Acetaldehyde <=> Acetate. Acetaldehyde + NAD+ + H2O <=> Acetate + NADH + H+ (R00710, EC 1.2.1.3). Catalysed by aldehyde dehydrogenase (NAD+): B841_09460, B841_12580.
* cis-beta-D-Glucosyl-2-hydroxycinnamate <=> cis-2-Hydroxycinnamate. cis-beta-D-Glucosyl-2-hydroxycinnamate + H2O <=> cis-2-Hydroxycinnamate + D-Glucose (R04998, EC 3.2.1.21). Catalysed by beta-glucosidase: B841_01695, B841_02810.
* Acetaldehyde <=> Acetate. Acetaldehyde + NADP+ + H2O <=> Acetate + NADPH + H+ (R00711, EC 1.2.1.-). Catalysed by aldehyde dehydrogenase: B841_06270.
* Malonyl-CoA <=> Dodecanoyl-[acyl-carrier protein]. Malonyl-CoA + Acetyl-CoA <=> Dodecanoyl-[acyl-carrier protein] (R11671). Catalysed by 3-oxoacyl-[acyl-carrier protein] reductase: fabG (B841_09465).
